A KEGG organism pathway
Organism: Arthrobacter sp. ATCC 21022 (Prokaryotes > Bacteria > Actinomycetota > Paenarthrobacter)
Projected from a reference pathway through KEGG orthologs, so not all of it need apply to this organism.
Only part of this genome's gene assignments is listed here. (part 1 of 2)

Reaction sequence 1:
Step 1: beta-D-Glucose 6-phosphate <=> D-Glucono-1,5-lactone 6-phosphate. beta-D-Glucose 6-phosphate + NADP+ <=> D-Glucono-1,5-lactone 6-phosphate + NADPH + H+ (R02736, EC 1.1.1.363, 1.1.1.49). Catalysed by glucose-6-phosphate 1-dehydrogenase: AUT26_10360, AUT26_12145. Alternatively: beta-D-Glucose 6-phosphate + NAD+ <=> D-Glucono-1,5-lactone 6-phosphate + NADH + H+ (R10907, EC 1.1.1.363). Catalysed by glucose-6-phosphate 1-dehydrogenase: AUT26_10360, AUT26_12145.
Step 2: D-Glucono-1,5-lactone 6-phosphate <=> 6-Phospho-D-gluconate. D-Glucono-1,5-lactone 6-phosphate + H2O <=> 6-Phospho-D-gluconate (R02035, EC 3.1.1.31). Catalysed by 6-phosphogluconolactonase: AUT26_10350.
Step 3: 6-Phospho-D-gluconate <=> D-Ribulose 5-phosphate. 6-Phospho-D-gluconate + NADP+ <=> D-Ribulose 5-phosphate + CO2 + NADPH + H+ (R01528, EC 1.1.1.44). Catalysed by 6-phosphogluconate dehydrogenase: AUT26_00015, AUT26_11950. Alternatively: 6-Phospho-D-gluconate + NAD+ <=> D-Ribulose 5-phosphate + CO2 + NADH + H+ (R10221, EC 1.1.1.343). Catalysed by 6-phosphogluconate dehydrogenase: AUT26_00015, AUT26_11950.
Step 4: D-Ribulose 5-phosphate <=> D-Xylulose 5-phosphate (R01529, EC 5.1.3.1). Catalysed by ribulose-phosphate 3-epimerase: AUT26_08025.
Step 5: From the product of step 3: D-Ribulose 5-phosphate <=> D-Ribose 5-phosphate. D-Ribose 5-phosphate <=> D-Ribulose 5-phosphate (R01056, EC 5.3.1.6). Catalysed by ribose 5-phosphate isomerase B: AUT26_04890, AUT26_11805, AUT26_20030.
Step 6: D-Ribose 5-phosphate + D-Xylulose 5-phosphate <=> Sedoheptulose 7-phosphate + D-Glyceraldehyde 3-phosphate. Sedoheptulose 7-phosphate + D-Glyceraldehyde 3-phosphate <=> D-Ribose 5-phosphate + D-Xylulose 5-phosphate (R01641, EC 2.2.1.1). Catalysed by transketolase: AUT26_10375, AUT26_17030, AUT26_17035, AUT26_20000, AUT26_20005.
Step 7: Sedoheptulose 7-phosphate + D-Glyceraldehyde 3-phosphate <=> D-Erythrose 4-phosphate + D-Fructose 6-phosphate (R08575, EC 2.2.1.2). Catalysed by transaldolase: AUT26_09270, AUT26_10370.
Step 8: D-Erythrose 4-phosphate + D-Xylulose 5-phosphate <=> D-Fructose 6-phosphate + D-Glyceraldehyde 3-phosphate. D-Fructose 6-phosphate + D-Glyceraldehyde 3-phosphate <=> D-Erythrose 4-phosphate + D-Xylulose 5-phosphate (R01067, EC 2.2.1.1). Catalysed by transketolase: AUT26_10375, AUT26_17030, AUT26_17035, AUT26_20000, AUT26_20005.
Step 9: D-Fructose 6-phosphate <=> alpha-D-Glucose 6-phosphate. alpha-D-Glucose 6-phosphate <=> D-Fructose 6-phosphate (R13199, EC 5.3.1.9). Catalysed by glucose-6-phosphate isomerase: AUT26_10365; glucose-6-phosphate isomerase, archaeal: AUT26_17120.
Step 10: alpha-D-Glucose 6-phosphate <=> beta-D-Glucose 6-phosphate (R02739, EC 5.3.1.9). Catalysed by glucose-6-phosphate isomerase: AUT26_10365; glucose-6-phosphate isomerase, archaeal: AUT26_17120.

Reaction sequence 2 (genes listed for only part of it):
Step 1: Catechol <=> 2-Hydroxymuconate semialdehyde. Catechol + Oxygen <=> 2-Hydroxymuconate semialdehyde (R00816, EC 1.13.11.2). Catalysed by catechol 2,3-dioxygenase: AUT26_12120.
Step 2: 2-Hydroxymuconate semialdehyde <=> 2-Hydroxymuconate. 2-Hydroxymuconate semialdehyde + NAD+ + H2O <=> 2-Hydroxymuconate + NADH + H+ (R02762, EC 1.2.1.85). Catalysed by aminomuconate-semialdehyde/2-hydroxymuconate-6-semialdehyde dehydrogenase: AUT26_08855.
Step 3: 2-Hydroxymuconate <=> gamma-Oxalocrotonate. Reaction R03966.
Step 4: gamma-Oxalocrotonate <=> 2-Hydroxy-2,4-pentadienoate. gamma-Oxalocrotonate <=> 2-Hydroxy-2,4-pentadienoate + CO2 (R02602, EC 4.1.1.77). Catalysed by 2-oxo-3-hexenedioate decarboxylase: AUT26_08860.
- Alternative to steps 2-4: 2-Hydroxymuconate semialdehyde <=> 2-Hydroxy-2,4-pentadienoate. 2-Hydroxy-2,4-pentadienoate + Formate <=> 2-Hydroxymuconate semialdehyde + H2O (R02604, EC 3.7.1.9). Catalysed by 2-hydroxymuconate-semialdehyde hydrolase: AUT26_01405.
Step 5: 2-Hydroxy-2,4-pentadienoate <=> 4-Hydroxy-2-oxopentanoate. 2-Hydroxy-2,4-pentadienoate + H2O <=> 4-Hydroxy-2-oxopentanoate (R02601, EC 4.2.1.80). Catalysed by 2-keto-4-pentenoate hydratase: AUT26_08900, AUT26_19815.
Step 6: 4-Hydroxy-2-oxopentanoate <=> Pyruvate + Acetaldehyde. Acetaldehyde + Pyruvate <=> 4-Hydroxy-2-oxopentanoate (R00750, EC 4.1.3.39). Catalysed by 4-hydroxy 2-oxovalerate aldolase: AUT26_08910.
Step 7: Acetaldehyde <=> Acetyl-CoA. Acetaldehyde + CoA + NAD+ <=> Acetyl-CoA + NADH + H+ (R00228, EC 1.2.1.10). Catalysed by acetaldehyde dehydrogenase: AUT26_08905.
Step 8: New starting compound: 4-Methylcatechol <=> 2-Hydroxy-5-methyl-cis,cis-muconic semialdehyde. 4-Methylcatechol + Oxygen <=> 2-Hydroxy-5-methyl-cis,cis-muconic semialdehyde (R05295, EC 1.13.11.2). Catalysed by catechol 2,3-dioxygenase: AUT26_12120.
Step 9: 2-Hydroxy-5-methyl-cis,cis-muconic semialdehyde <=> 2-Hydroxy-5-methyl-cis,cis-muconate. 2-Hydroxy-5-methyl-cis,cis-muconic semialdehyde + NAD+ + H2O <=> 2-Hydroxy-5-methyl-cis,cis-muconate + NADH + H+ (R05353, EC 1.2.1.85). Catalysed by aminomuconate-semialdehyde/2-hydroxymuconate-6-semialdehyde dehydrogenase: AUT26_08855.
Step 10: 2-Hydroxy-5-methyl-cis,cis-muconate <=> 2-Oxo-5-methyl-cis-muconate. Reaction R05389.
Step 11: 2-Oxo-5-methyl-cis-muconate <=> 2-Hydroxy-cis-hex-2,4-dienoate. 2-Oxo-5-methyl-cis-muconate <=> 2-Hydroxy-cis-hex-2,4-dienoate + CO2 (R05374, EC 4.1.1.77). Catalysed by 2-oxo-3-hexenedioate decarboxylase: AUT26_08860.
- Alternative to steps 9-11: 2-Hydroxy-5-methyl-cis,cis-muconic semialdehyde <=> 2-Hydroxy-cis-hex-2,4-dienoate. 2-Hydroxy-5-methyl-cis,cis-muconic semialdehyde + H2O <=> Formate + 2-Hydroxy-cis-hex-2,4-dienoate (R05865, EC 3.7.1.9). Catalysed by 2-hydroxymuconate-semialdehyde hydrolase: AUT26_01405.
Step 12: 2-Hydroxy-cis-hex-2,4-dienoate <=> 4-Hydroxy-2-oxohexanoic acid. Reaction R05864.
Step 13: 4-Hydroxy-2-oxohexanoic acid <=> Pyruvate + Propanal. Reaction R05298.
Step 14: Propanal <=> Propanoyl-CoA. Reaction R09097.

Reaction sequence 3 (genes listed for only part of it):
Step 1: trans-Cinnamate <=> cis-3-(3-Carboxyethenyl)-3,5-cyclohexadiene-1,2-diol. trans-Cinnamate + Oxygen + NADH + H+ <=> cis-3-(3-Carboxyethenyl)-3,5-cyclohexadiene-1,2-diol + NAD+ (R06783, EC 1.14.12.19). Catalysed by 3-phenylpropionate/trans-cinnamate dioxygenase ferredoxin reductase component: AUT26_13360, AUT26_19540.
Step 2: cis-3-(3-Carboxyethenyl)-3,5-cyclohexadiene-1,2-diol <=> trans-2,3-Dihydroxycinnamate. Reaction R06785.
Step 3: From the substrate of step 1: trans-Cinnamate => trans-3-Hydroxycinnamate. Reaction R06781.
Step 4: trans-3-Hydroxycinnamate <=> trans-2,3-Dihydroxycinnamate. trans-3-Hydroxycinnamate + Oxygen + NADH + H+ <=> trans-2,3-Dihydroxycinnamate + H2O + NAD+ (R06787, EC 1.14.13.127). Catalysed by 3-(3-hydroxy-phenyl)propionate hydroxylase: AUT26_01395, AUT26_19750, AUT26_19800.
Step 5: trans-2,3-Dihydroxycinnamate <=> 2-Hydroxy-6-ketononatrienedioate. trans-2,3-Dihydroxycinnamate + Oxygen <=> 2-Hydroxy-6-ketononatrienedioate (R06788, EC 1.13.11.16). Catalysed by 2,3-dihydroxyphenylpropionate 1,2-dioxygenase: AUT26_01400, mhpB (AUT26_19825).
Step 6: 2-Hydroxy-6-ketononatrienedioate <=> 2-Hydroxy-2,4-pentadienoate. 2-Hydroxy-6-ketononatrienedioate + H2O <=> 2-Hydroxy-2,4-pentadienoate + Fumarate (R06789, EC 3.7.1.14). Catalysed by 2-hydroxy-6-oxonona-2,4-dienedioate hydrolase: AUT26_19820.
Step 7: 2-Hydroxy-2,4-pentadienoate <=> 4-Hydroxy-2-oxopentanoate. Reaction R02601 (AUT26_08900, AUT26_19815), as in step 5 of reaction sequence 2.
Step 8: 4-Hydroxy-2-oxopentanoate <=> Acetaldehyde. Reaction R00750 (AUT26_08910), as in step 6 of reaction sequence 2.
Step 9: Acetaldehyde <=> Acetyl-CoA. Reaction R00228 (AUT26_08905), as in step 7 of reaction sequence 2.

Reaction sequence 4 (genes listed for only part of it):
Step 1: Oxaloacetate + Propanoyl-CoA <=> 2-Methylcitrate. 2-Methylcitrate + CoA <=> Propanoyl-CoA + Oxaloacetate + H2O (R00931, EC 2.3.3.5). Catalysed by 2-methylcitrate synthase: AUT26_07285.
Step 2: 2-Methylcitrate <=> 2-Methyl-trans-aconitate. Reaction R11263.
Step 3: 2-Methyl-trans-aconitate <=> (Z)-But-2-ene-1,2,3-tricarboxylate. Reaction R11264.
- Alternative to steps 2-3: 2-Methylcitrate <=> (Z)-But-2-ene-1,2,3-tricarboxylate. 2-Methylcitrate <=> (Z)-But-2-ene-1,2,3-tricarboxylate + H2O (R04424, EC 4.2.1.79). Catalysed by 2-methylcitrate dehydratase: AUT26_07295.
Step 4: (Z)-But-2-ene-1,2,3-tricarboxylate <=> (2S,3R)-3-Hydroxybutane-1,2,3-tricarboxylate. (2S,3R)-3-Hydroxybutane-1,2,3-tricarboxylate <=> (Z)-But-2-ene-1,2,3-tricarboxylate + H2O (R04425, EC 4.2.1.99). Catalysed by aconitate hydratase A / 2-methylisocitrate dehydratase: acnA (AUT26_07855).
Step 5: (2S,3R)-3-Hydroxybutane-1,2,3-tricarboxylate <=> Succinate. (2S,3R)-3-Hydroxybutane-1,2,3-tricarboxylate <=> Pyruvate + Succinate (R00409, EC 4.1.3.30). Catalysed by isocitrate/methylisocitrate lyase: AUT26_03115; methylisocitrate lyase: AUT26_07290.
Step 6: Succinate <=> Fumarate. Quinone + Succinate <=> Hydroquinone + Fumarate (R02164, EC 1.3.5.1). Catalysed by succinate dehydrogenase flavoprotein subunit: AUT26_05460; succinate dehydrogenase iron-sulfur subunit: AUT26_05455; succinate dehydrogenase cytochrome b subunit: AUT26_05470; succinate dehydrogenase membrane anchor subunit: AUT26_05465.
Step 7: Fumarate <=> (S)-Malate. (S)-Malate <=> Fumarate + H2O (R01082, EC 4.2.1.2). Catalysed by fumarate hydratase, class II: aspA (AUT26_05715).
Step 8: (S)-Malate <=> Oxaloacetate. (S)-Malate + Quinone <=> Oxaloacetate + Hydroquinone (R00361, EC 1.1.5.4). Catalysed by malate dehydrogenase (quinone): AUT26_12455.

Reaction sequence 5:
Step 1: D-Ribulose 5-phosphate + Formaldehyde <=> D-arabino-Hex-3-ulose 6-phosphate (R05338, EC 4.1.2.43). Catalysed by 3-hexulose-6-phosphate synthase: AUT26_19920.
Step 2: D-arabino-Hex-3-ulose 6-phosphate <=> D-Fructose 6-phosphate (R05339, EC 5.3.1.27). Catalysed by 6-phospho-3-hexuloisomerase: AUT26_19925.
Step 3: D-Fructose 6-phosphate <=> D-Fructose 1,6-bisphosphate. ATP + D-Fructose 6-phosphate <=> ADP + D-Fructose 1,6-bisphosphate (R00756, EC 2.7.1.11). Catalysed by ATP-dependent phosphofructokinase / diphosphate-dependent phosphofructokinase: AUT26_09415, AUT26_14635.
Step 4: D-Fructose 1,6-bisphosphate <=> D-Glyceraldehyde 3-phosphate. D-Fructose 1,6-bisphosphate <=> Glycerone phosphate + D-Glyceraldehyde 3-phosphate (R01068, EC 4.1.2.13). Catalysed by fructose-bisphosphate aldolase, class II: AUT26_02550, AUT26_06400.

Reaction sequence 6:
Step 1: Acetyl-CoA <=> Acetyl phosphate. Acetyl-CoA + Orthophosphate <=> CoA + Acetyl phosphate (R00230, EC 2.3.1.8). Catalysed by phosphate acetyltransferase: AUT26_09565.
Step 2: Acetyl phosphate <=> Acetate. ATP + Acetate <=> ADP + Acetyl phosphate (R00315, EC 2.7.2.1). Catalysed by acetate kinase: AUT26_09585.

Reaction sequence 7 (genes listed for only part of it):
Step 1: CO2 + D-Ribulose 1,5-bisphosphate <=> 3-Phospho-D-glycerate. Reaction R00024.
Step 2: 3-Phospho-D-glycerate <=> 3-Phospho-D-glyceroyl phosphate. ATP + 3-Phospho-D-glycerate <=> ADP + 3-Phospho-D-glyceroyl phosphate (R01512, EC 2.7.2.3). Catalysed by phosphoglycerate kinase: pgk (AUT26_10335).
Step 3: 3-Phospho-D-glyceroyl phosphate <=> D-Glyceraldehyde 3-phosphate. D-Glyceraldehyde 3-phosphate + Orthophosphate + NAD+ <=> 3-Phospho-D-glyceroyl phosphate + NADH + H+ (R01061, EC 1.2.1.12). Catalysed by glyceraldehyde 3-phosphate dehydrogenase (phosphorylating): AUT26_10330, AUT26_11910.
Step 4: D-Glyceraldehyde 3-phosphate <=> Glycerone phosphate (R01015, EC 5.3.1.1). Catalysed by triosephosphate isomerase (TIM): AUT26_10340.
Step 5: D-Glyceraldehyde 3-phosphate + Glycerone phosphate <=> D-Fructose 1,6-bisphosphate. Reaction R01068 (AUT26_02550, AUT26_06400), as in step 4 of reaction sequence 5.
Step 6: D-Fructose 1,6-bisphosphate <=> D-Fructose 6-phosphate. D-Fructose 1,6-bisphosphate + H2O <=> D-Fructose 6-phosphate + Orthophosphate (R00762, EC 3.1.3.11). Catalysed by fructose-1,6-bisphosphatase II: AUT26_05730.
Step 7: D-Fructose 6-phosphate + D-Glyceraldehyde 3-phosphate <=> D-Erythrose 4-phosphate + D-Xylulose 5-phosphate. Reaction R01067 (AUT26_10375, AUT26_17030, AUT26_17035, AUT26_20000, AUT26_20005), as in step 8 of reaction sequence 1.
Step 8: D-Erythrose 4-phosphate + Glycerone phosphate <=> Sedoheptulose 1,7-bisphosphate. Sedoheptulose 1,7-bisphosphate <=> Glycerone phosphate + D-Erythrose 4-phosphate (R01829, EC 4.1.2.13). Catalysed by fructose-bisphosphate aldolase, class II: AUT26_02550, AUT26_06400.
Step 9: From the product of step 7: D-Erythrose 4-phosphate + D-Fructose 6-phosphate <=> Sedoheptulose 7-phosphate + D-Glyceraldehyde 3-phosphate. Reaction R08575 (AUT26_09270, AUT26_10370), as in step 7 of reaction sequence 1.
Step 10: From the product of step 8: Sedoheptulose 1,7-bisphosphate <=> Sedoheptulose 7-phosphate. Reaction R01845.
Step 11: Sedoheptulose 7-phosphate + D-Glyceraldehyde 3-phosphate <=> D-Ribose 5-phosphate + D-Xylulose 5-phosphate. Reaction R01641 (AUT26_10375, AUT26_17030, AUT26_17035, AUT26_20000, AUT26_20005), as in step 6 of reaction sequence 1.
Step 12: D-Ribose 5-phosphate <=> D-Ribulose 5-phosphate. Reaction R01056 (AUT26_04890, AUT26_11805, AUT26_20030), as in step 5 of reaction sequence 1.
Step 13: From the product of step 11: D-Xylulose 5-phosphate <=> D-Ribulose 5-phosphate. Reaction R01529 (AUT26_08025), as in step 4 of reaction sequence 1.
Step 14: D-Ribulose 5-phosphate <=> D-Ribulose 1,5-bisphosphate. Reaction R01523.

Reaction sequence 8 (genes listed for only part of it):
Step 1: Acetyl-CoA <=> Pyruvate. Reaction R01196 or R10866.
Step 2: Pyruvate <=> Phosphoenolpyruvate. ATP + Pyruvate + H2O <=> AMP + Phosphoenolpyruvate + Orthophosphate (R00199, EC 2.7.9.2). Catalysed by pyruvate, water dikinase: AUT26_09405, AUT26_09970.
Step 3: Phosphoenolpyruvate <=> Oxaloacetate. Orthophosphate + Oxaloacetate <=> H2O + Phosphoenolpyruvate + CO2 (R00345, EC 4.1.1.31). Catalysed by phosphoenolpyruvate carboxylase: AUT26_03340.
- Alternative to steps 2-3: Pyruvate <=> Oxaloacetate. ATP + Pyruvate + HCO3- <=> ADP + Orthophosphate + Oxaloacetate (R00344, EC 6.4.1.1). Catalysed by pyruvate carboxylase: AUT26_07405.
Step 4: Oxaloacetate <=> (S)-Malate. Reaction R00342.
Step 5: (S)-Malate <=> Fumarate. Reaction R01082 (aspA), as in step 7 of reaction sequence 4.
Step 6: Fumarate <=> Succinate. Reaction R02164 (AUT26_05460, AUT26_05455, AUT26_05470, AUT26_05465), as in step 6 of reaction sequence 4.
Step 7: Succinate <=> Succinyl-CoA. ATP + Succinate + CoA <=> ADP + Orthophosphate + Succinyl-CoA (R00405, EC 6.2.1.5). Catalysed by succinyl-CoA synthetase alpha subunit: AUT26_04595; succinyl-CoA synthetase beta subunit: AUT26_04590.
Step 8: Succinyl-CoA <=> 2-Oxoglutarate. Reaction R01197.
Step 9: 2-Oxoglutarate <=> Isocitrate. Isocitrate + NADP+ <=> 2-Oxoglutarate + CO2 + NADPH + H+ (R00267, EC 1.1.1.42). Catalysed by isocitrate dehydrogenase: AUT26_05290.
Step 10: Isocitrate <=> cis-Aconitate. Isocitrate <=> cis-Aconitate + H2O (R01900, EC 4.2.1.3). Catalysed by aconitate hydratase: acnA.
Step 11: cis-Aconitate <=> Citrate. Citrate <=> cis-Aconitate + H2O (R01325, EC 4.2.1.3). Catalysed by aconitate hydratase: acnA.
Step 12: Citrate <=> (3S)-Citryl-CoA. Reaction R01322.
Step 13: (3S)-Citryl-CoA <=> Oxaloacetate + Acetyl-CoA. Reaction R00354.

Reaction sequence 9 (genes listed for only part of it):
Step 1: Phenylacetic acid <=> Phenylacetyl-CoA. ATP + Phenylacetic acid + CoA <=> AMP + Diphosphate + Phenylacetyl-CoA (R02539, EC 6.2.1.30). Catalysed by phenylacetate-CoA ligase: AUT26_15550.
Step 2: Phenylacetyl-CoA <=> 2-(1,2-Epoxy-1,2-dihydrophenyl)acetyl-CoA. Phenylacetyl-CoA + Oxygen + NADPH + H+ <=> 2-(1,2-Epoxy-1,2-dihydrophenyl)acetyl-CoA + H2O + NADP+ (R09838, EC 1.14.13.149). Catalysed by ring-1,2-phenylacetyl-CoA epoxidase subunit PaaA: AUT26_15480; ring-1,2-phenylacetyl-CoA epoxidase subunit PaaC: AUT26_15470.
Step 3: 2-(1,2-Epoxy-1,2-dihydrophenyl)acetyl-CoA <=> 2-Oxepin-2(3H)-ylideneacetyl-CoA. Reaction R09837.
Step 4: 2-Oxepin-2(3H)-ylideneacetyl-CoA <=> 3-Oxo-5,6-dehydrosuberyl-CoA semialdehyde. 2-Oxepin-2(3H)-ylideneacetyl-CoA + H2O <=> 3-Oxo-5,6-dehydrosuberyl-CoA semialdehyde (R09836, EC 3.3.2.12). Catalysed by oxepin-CoA hydrolase / 3-oxo-5,6-dehydrosuberyl-CoA semialdehyde dehydrogenase: AUT26_15565.
Step 5: 3-Oxo-5,6-dehydrosuberyl-CoA semialdehyde <=> 3-Oxo-5,6-dehydrosuberyl-CoA. 3-Oxo-5,6-dehydrosuberyl-CoA semialdehyde + NADP+ + H2O <=> 3-Oxo-5,6-dehydrosuberyl-CoA + NADPH + H+ (R09820, EC 1.2.1.91). Catalysed by oxepin-CoA hydrolase / 3-oxo-5,6-dehydrosuberyl-CoA semialdehyde dehydrogenase: AUT26_15565.
Step 6: 3-Oxo-5,6-dehydrosuberyl-CoA <=> 5-Carboxy-2-pentenoyl-CoA. Reaction R09839.
Step 7: 5-Carboxy-2-pentenoyl-CoA <=> (3S)-3-Hydroxyadipyl-CoA. 5-Carboxy-2-pentenoyl-CoA + H2O <=> (3S)-3-Hydroxyadipyl-CoA (R06942, EC 4.2.1.17). Catalysed by enoyl-CoA hydratase: AUT26_02150.
Step 8: (3S)-3-Hydroxyadipyl-CoA <=> 3-Oxoadipyl-CoA. (3S)-3-Hydroxyadipyl-CoA + NAD+ <=> 3-Oxoadipyl-CoA + NADH + H+ (R06941, EC 1.1.1.157). Catalysed by 3-hydroxybutyryl-CoA dehydrogenase: AUT26_04895, AUT26_15585.
Step 9: 3-Oxoadipyl-CoA <=> Succinyl-CoA. Succinyl-CoA + Acetyl-CoA <=> CoA + 3-Oxoadipyl-CoA (R00829, EC 2.3.1.16). Catalysed by acetyl-CoA acyltransferase: AUT26_07890.

Reaction sequence 10 (genes listed for only part of it):
Step 1: L-Lysine <=> 5-Aminopentanamide. L-Lysine + Oxygen <=> 5-Aminopentanamide + CO2 + H2O (R00449, EC 1.13.12.2). Catalysed by lysine 2-monooxygenase: AUT26_05370.
Step 2: 5-Aminopentanamide <=> 5-Aminopentanoate. Reaction R02273.
Step 3: 5-Aminopentanoate <=> 5-Oxopentanoate. 5-Aminopentanoate + 2-Oxoglutarate <=> 5-Oxopentanoate + L-Glutamate (R02274, EC 2.6.1.48). Catalysed by 4-aminobutyrate aminotransferase / (S)-3-amino-2-methylpropionate transaminase / 5-aminovalerate transaminase: AUT26_15055.
Step 4: 5-Oxopentanoate <=> Glutarate. 5-Oxopentanoate + NAD+ + H2O <=> Glutarate + NADH + H+ (R02401, EC 1.2.1.20). Catalysed by succinate-semialdehyde dehydrogenase / glutarate-semialdehyde dehydrogenase: AUT26_01425, AUT26_05840, AUT26_08535, AUT26_09215, AUT26_09650, AUT26_19220.
Step 5: Glutarate + 2-Oxoglutarate <=> (S)-2-Hydroxyglutarate + Succinate. Reaction R12216.
Step 6: (S)-2-Hydroxyglutarate <=> 2-Oxoglutarate. (S)-2-Hydroxyglutarate + Quinone <=> 2-Oxoglutarate + Hydroquinone (R12217, EC 1.1.5.13). Catalysed by (S)-2-hydroxyglutarate dehydrogenase: AUT26_04025.
Step 7: From the product of step 4: Glutarate <=> Glutaryl-CoA. Reaction R13035.
Step 8: Glutaryl-CoA <=> Crotonoyl-CoA. Glutaryl-CoA + Electron-transferring flavoprotein <=> Crotonoyl-CoA + Reduced electron-transferring flavoprotein + CO2 (R02488, EC 1.3.8.6). Catalysed by glutaryl-CoA dehydrogenase: AUT26_01805, AUT26_02180, AUT26_03290, AUT26_06560, AUT26_09000.
Step 9: Crotonoyl-CoA <=> (S)-3-Hydroxybutanoyl-CoA. (S)-3-Hydroxybutanoyl-CoA <=> Crotonoyl-CoA + H2O (R03026, EC 4.2.1.17). Catalysed by enoyl-CoA hydratase: AUT26_02150.
Step 10: (S)-3-Hydroxybutanoyl-CoA <=> Acetoacetyl-CoA. Reaction R01975.
Step 11: Acetoacetyl-CoA <=> Acetyl-CoA. 2 Acetyl-CoA <=> CoA + Acetoacetyl-CoA (R00238, EC 2.3.1.16, 2.3.1.9). Catalysed by acetyl-CoA C-acetyltransferase: AUT26_01960, AUT26_05625, AUT26_09010, AUT26_10440, AUT26_10580, AUT26_14550; acetyl-CoA acyltransferase: AUT26_07890.

Reaction sequence 11 (genes listed for only part of it):
Step 1: D-Gluconic acid <=> 2-Dehydro-3-deoxy-D-gluconate. Reaction R01538.
Step 2: 2-Dehydro-3-deoxy-D-gluconate <=> 2-Dehydro-3-deoxy-6-phospho-D-gluconate. ATP + 2-Dehydro-3-deoxy-D-gluconate <=> ADP + 2-Dehydro-3-deoxy-6-phospho-D-gluconate (R01541, EC 2.7.1.45). Catalysed by 2-dehydro-3-deoxygluconokinase: AUT26_19405.
Step 3: 2-Dehydro-3-deoxy-6-phospho-D-gluconate <=> D-Glyceraldehyde 3-phosphate + Pyruvate (R05605, EC 4.1.2.14). Catalysed by 2-dehydro-3-deoxyphosphogluconate aldolase / (4S)-4-hydroxy-2-oxoglutarate aldolase: AUT26_08735, AUT26_17090, AUT26_19400, AUT26_19875.
Step 4: D-Glyceraldehyde 3-phosphate <=> 3-Phospho-D-glyceroyl phosphate. Reaction R01061 (AUT26_10330, AUT26_11910), as in step 3 of reaction sequence 7.
Step 5: 3-Phospho-D-glyceroyl phosphate <=> 3-Phospho-D-glycerate. Reaction R01512 (pgk), as in step 2 of reaction sequence 7.

Reaction sequence 12 (genes listed for only part of it):
Step 1: Sulfate <=> Adenylyl sulfate. ATP + Sulfate <=> Diphosphate + Adenylyl sulfate (R00529, EC 2.7.7.4). Catalysed by sulfate adenylyltransferase subunit 1: AUT26_15145; sulfate adenylyltransferase subunit 2: AUT26_15150.
Step 2: Adenylyl sulfate <=> 3'-Phosphoadenylyl sulfate. Reaction R00509.
Step 3: 3'-Phosphoadenylyl sulfate <=> Sulfite. Thioredoxin + 3'-Phosphoadenylyl sulfate <=> Thioredoxin disulfide + Sulfite + Adenosine 3',5'-bisphosphate (R02021, EC 1.8.4.8). Catalysed by phosphoadenosine phosphosulfate reductase: AUT26_15155.
Step 4: Sulfite <=> Hydrogen sulfide. Hydrogen sulfide + 6 Oxidized ferredoxin + 3 H2O <=> Sulfite + 6 Reduced ferredoxin + 6 H+ (R00859, EC 1.8.7.1). Catalysed by sulfite reductase (ferredoxin): AUT26_15160.

Further reactions:
- Acetyl-CoA <=> Malonyl-CoA. ATP + Acetyl-CoA + HCO3- <=> ADP + Orthophosphate + Malonyl-CoA (R00742, EC 6.4.1.2). Catalysed by acetyl-CoA carboxylase, biotin carboxylase subunit: AUT26_04955; acetyl-CoA carboxylase biotin carboxyl carrier protein: AUT26_04960; acetyl-CoA/propionyl-CoA/long-chain acyl-CoA carboxylase, biotin carboxylase, biotin carboxyl carrier protein: AUT26_00255, AUT26_01520, AUT26_06150.
- 3-Hydroxypropionyl-CoA <=> Propenoyl-CoA. 3-Hydroxypropionyl-CoA <=> Propenoyl-CoA + H2O (R03045, EC 4.2.1.17). Catalysed by enoyl-CoA hydratase: AUT26_02150.
- Propanoyl-CoA <=> (S)-Methylmalonyl-CoA. ATP + Propanoyl-CoA + HCO3- <=> ADP + Orthophosphate + (S)-Methylmalonyl-CoA (R01859, EC 6.4.1.3). Catalysed by acetyl-CoA/propionyl-CoA/long-chain acyl-CoA carboxylase, biotin carboxylase, biotin carboxyl carrier protein: AUT26_00255, AUT26_01520, AUT26_06150; propionyl-CoA/long-chain acyl-CoA carboxylase carboxyl transferase subunit: AUT26_06195.
- Oxaloacetate + Acetyl-CoA <=> Citrate. Citrate + CoA <=> Acetyl-CoA + H2O + Oxaloacetate (R00351, EC 2.3.3.1, 2.3.3.5). Catalysed by citrate synthase: gltA (AUT26_13790); 2-methylcitrate synthase: AUT26_07285.
- Isocitrate <=> Oxalosuccinate. Isocitrate + NADP+ <=> Oxalosuccinate + NADPH + H+ (R01899, EC 1.1.1.42). Catalysed by isocitrate dehydrogenase: AUT26_05290.
- Oxalosuccinate <=> 2-Oxoglutarate. Oxalosuccinate <=> 2-Oxoglutarate + CO2 (R00268, EC 1.1.1.42). Catalysed by isocitrate dehydrogenase: AUT26_05290.
- 2-Oxoglutarate <=> L-Glutamate. L-Glutamate + NADP+ + H2O <=> 2-Oxoglutarate + Ammonia + NADPH + H+ (R00248, EC 1.4.1.13, 1.4.1.4). Catalysed by glutamate dehydrogenase (NADP+): AUT26_15925; glutamate synthase (NADPH) large chain: AUT26_08120; glutamate synthase (NADPH) small chain: gltD (AUT26_08125).
- Glycine <=> L-Serine. 5,10-Methylenetetrahydrofolate + Glycine + H2O <=> Tetrahydrofolate + L-Serine (R00945, EC 2.1.2.1). Catalysed by glycine hydroxymethyltransferase: AUT26_05390, AUT26_18130, AUT26_18860.
- L-Serine <=> Hydroxypyruvate. L-Serine + Glyoxylate <=> Hydroxypyruvate + Glycine (R00588, EC 2.6.1.45). Catalysed by alanine-glyoxylate transaminase / serine-glyoxylate transaminase / serine-pyruvate transaminase: AUT26_16745.
- Hydroxypyruvate <=> D-Glycerate. D-Glycerate + NAD+ <=> Hydroxypyruvate + NADH + H+ (R01388, EC 1.1.1.26). Catalysed by glyoxylate reductase: AUT26_00900.
- D-Glycerate <=> 2-Phospho-D-glycerate. D-Glycerate + ATP <=> 2-Phospho-D-glycerate + ADP (R08572, EC 2.7.1.165). Catalysed by glycerate 2-kinase: AUT26_00315, AUT26_16690, AUT26_19205.
- 2-Phospho-D-glycerate <=> Phosphoenolpyruvate. 2-Phospho-D-glycerate <=> Phosphoenolpyruvate + H2O (R00658, EC 4.2.1.11). Catalysed by enolase 1/2/3: eno (AUT26_05550), AUT26_08950.
- Acetate <=> Acetyl-CoA. ATP + Acetate + CoA <=> AMP + Diphosphate + Acetyl-CoA (R00235, EC 6.2.1.1). Catalysed by acetyl-CoA synthetase: AUT26_02175, AUT26_08550, AUT26_16085.
- Formate + Tetrahydrofolate <=> 10-Formyltetrahydrofolate. Tetrahydrofolate + Formate + ATP <=> ADP + Orthophosphate + 10-Formyltetrahydrofolate (R00943, EC 6.3.4.3). Catalysed by formate--tetrahydrofolate ligase: AUT26_14200.
- 10-Formyltetrahydrofolate <=> 5,10-Methenyltetrahydrofolate. 5,10-Methenyltetrahydrofolate + H2O <=> 10-Formyltetrahydrofolate + H+ (R01655, EC 3.5.4.9). Catalysed by methylenetetrahydrofolate dehydrogenase (NADP+) / methenyltetrahydrofolate cyclohydrolase: AUT26_02025, AUT26_05395.
- 5,10-Methenyltetrahydrofolate <=> 5,10-Methylenetetrahydrofolate. 5,10-Methylenetetrahydrofolate + NADP+ <=> 5,10-Methenyltetrahydrofolate + NADPH (R01220, EC 1.5.1.5). Catalysed by methylenetetrahydrofolate dehydrogenase (NADP+) / methenyltetrahydrofolate cyclohydrolase: AUT26_02025, AUT26_05395.
- 5,10-Methylenetetrahydrofolate <=> 5-Methyltetrahydrofolate. 5-Methyltetrahydrofolate + NAD+ <=> 5,10-Methylenetetrahydrofolate + NADH + H+ (R07168, EC 1.5.1.54). Catalysed by methylenetetrahydrofolate reductase (NADH): AUT26_11595, AUT26_18845.
- Maleamate <=> Maleic acid. Maleic acid + Ammonia <=> Maleamate + H2O (R03540, EC 3.5.1.107). Catalysed by maleamate amidohydrolase: AUT26_19550.
- Maleic acid <=> Fumarate (R01087, EC 5.2.1.1). Catalysed by maleate isomerase: AUT26_18910, AUT26_19440.
- D-Galactonate <=> 2-Dehydro-3-deoxy-D-galactonate. D-Galactonate <=> 2-Dehydro-3-deoxy-D-galactonate + H2O (R03033, EC 4.2.1.6). Catalysed by galactonate dehydratase: AUT26_01180.
- L-Aspartate <=> 4-Phospho-L-aspartate. ATP + L-Aspartate <=> ADP + 4-Phospho-L-aspartate (R00480, EC 2.7.2.4). Catalysed by aspartate kinase: AUT26_02885.
- 4-Phospho-L-aspartate <=> L-Aspartate 4-semialdehyde. L-Aspartate 4-semialdehyde + Orthophosphate + NADP+ <=> 4-Phospho-L-aspartate + NADPH + H+ (R02291, EC 1.2.1.11). Catalysed by aspartate-semialdehyde dehydrogenase: AUT26_14725.
- 2-Hydroxy-5-carboxymethylmuconate semialdehyde <=> 5-Carboxymethyl-2-hydroxymuconate. 2-Hydroxy-5-carboxymethylmuconate semialdehyde + NAD+ + H2O <=> 5-Carboxymethyl-2-hydroxymuconate + NADH + H+ (R04418, EC 1.2.1.60). Catalysed by 5-carboxymethyl-2-hydroxymuconic-semialdehyde dehydrogenase: AUT26_10005.
- 2-Hydroxycyclohexane-1-carbonyl-CoA <=> 2-Oxocyclohexane-1-carbonyl-CoA. 2-Hydroxycyclohexane-1-carbonyl-CoA + NAD+ <=> 2-Oxocyclohexane-1-carbonyl-CoA + NADH + H+ (R05582, EC 1.1.1.-). Catalysed by 2-hydroxycyclohexanecarboxyl-CoA dehydrogenase: AUT26_01495.
- Ascorbate <=> L-Ascorbate 6-phosphate. Protein N(pi)-phospho-L-histidine + Ascorbate <=> Protein histidine + L-Ascorbate 6-phosphate (R07671, EC 2.7.1.194). Catalysed by ascorbate PTS system EIIA or EIIAB component: AUT26_09285; ascorbate PTS system EIIB component: AUT26_09280.
- L-Ribulose 5-phosphate <=> D-Xylulose 5-phosphate (R05850, EC 5.1.3.4). Catalysed by L-ribulose-5-phosphate 4-epimerase: AUT26_17665.
- D-Galacturonate <=> D-Tagaturonate (R01983, EC 5.3.1.12). Catalysed by glucuronate isomerase: AUT26_02480.
- 3-Oxopropanoate <=> Acetyl-CoA. 3-Oxopropanoate + CoA + NAD+ <=> Acetyl-CoA + CO2 + NADH + H+ (R00705, EC 1.2.1.18, 1.2.1.27). Catalysed by malonate-semialdehyde dehydrogenase (acetylating) / methylmalonate-semialdehyde dehydrogenase: AUT26_02135, AUT26_04620.
- 3-Oxopropanoate <=> Acetyl-CoA. 3-Oxopropanoate + CoA + NADP+ <=> Acetyl-CoA + CO2 + NADPH + H+ (R00706, EC 1.2.1.18). Catalysed by malonate-semialdehyde dehydrogenase (acetylating) / methylmalonate-semialdehyde dehydrogenase: AUT26_02135, AUT26_04620.
- 2-Oxo-2,3-dihydrofuran-5-acetate <=> 3-Oxoadipate. 2-Oxo-2,3-dihydrofuran-5-acetate + H2O <=> 3-Oxoadipate (R02991, EC 3.1.1.24). Catalysed by 3-oxoadipate enol-lactonase: AUT26_19070.
- Phthalate <=> cis-4,5-Dihydroxycyclohexa-1(6),2-diene-1,2-dicarboxylate. Phthalate + Oxygen + NADH + H+ <=> cis-4,5-Dihydroxycyclohexa-1(6),2-diene-1,2-dicarboxylate + NAD+ (R03630, EC 1.14.12.7). Catalysed by phthalate 4,5-dioxygenase: AUT26_02365, AUT26_19495.
- 4,5-Dihydroxyphthalate <=> 3,4-Dihydroxybenzoate. 4,5-Dihydroxyphthalate <=> 3,4-Dihydroxybenzoate + CO2 (R01635, EC 4.1.1.55). Catalysed by 4,5-dihydroxyphthalate decarboxylase: AUT26_02345.
- Nitrite <=> Ammonia. Ammonia + 3 NAD+ + 2 H2O <=> Nitrite + 3 NADH + 3 H+ (R00787, EC 1.7.1.15). Catalysed by nitrite reductase (NADH) large subunit: AUT26_06090; nitrite reductase (NADH) small subunit: AUT26_06095.
- Acetaldehyde <=> Acetate. Acetaldehyde + NADP+ + H2O <=> Acetate + NADPH + H+ (R00711, EC 1.2.1.-). Catalysed by aldehyde dehydrogenase: AUT26_15035.
- Glycolate <=> Glyoxylate. Glycolate + Oxygen <=> Glyoxylate + Hydrogen peroxide (R00475, EC 1.1.3.15). Catalysed by glycolate dehydrogenase FAD-linked subunit: AUT26_03900.
- Glycolate <=> Glyoxylate. Glycolate + Acceptor <=> Glyoxylate + Reduced acceptor (R00476, EC 1.1.99.14). Catalysed by glycolate dehydrogenase FAD-linked subunit: AUT26_03900.
- Glycolate <=> Glyoxylate. Glycolate + NAD+ <=> Glyoxylate + NADH + H+ (R00717, EC 1.1.1.26). Catalysed by glyoxylate reductase: AUT26_00900.
- Succinate + 2-Hydroxy-2,4-pentadienoate <=> 2-Hydroxy-6-oxonona-2,4-diene-1,9-dioate. 2-Hydroxy-2,4-pentadienoate + Succinate <=> 2-Hydroxy-6-oxonona-2,4-diene-1,9-dioate + H2O (R02603, EC 3.7.1.14). Catalysed by 2-hydroxy-6-oxonona-2,4-dienedioate hydrolase: AUT26_19820.
- (S)-Malate <=> Glyoxylate. (S)-Malate + CoA <=> Acetyl-CoA + H2O + Glyoxylate (R00472, EC 2.3.3.9). Catalysed by malate synthase: AUT26_03110, AUT26_16300.
- Pyruvate <=> Phosphoenolpyruvate. ATP + Pyruvate <=> ADP + Phosphoenolpyruvate (R00200, EC 2.7.1.40). Catalysed by pyruvate kinase: AUT26_08130.
- Pyruvate <=> Acetyl-CoA. Pyruvate + CoA + NAD+ <=> Acetyl-CoA + CO2 + NADH + H+ (R00209, EC 1.2.1.104). Catalysed by pyruvate dehydrogenase E1 component subunit alpha: AUT26_09470; pyruvate dehydrogenase E1 component: AUT26_09725, AUT26_12015, AUT26_16225; dihydrolipoyl dehydrogenase: AUT26_07695; pyruvate dehydrogenase E2 component (dihydrolipoyllysine-residue acetyltransferase): AUT26_07690, AUT26_09480.
- Pyruvate + Succinate semialdehyde <=> 2,4-Dihydroxyhept-2-enedioate. Succinate semialdehyde + Pyruvate <=> 2,4-Dihydroxyhept-2-enedioate (R01647, EC 4.1.2.52). Catalysed by 4-hydroxy-2-oxoheptanedioate aldolase: AUT26_01420, AUT26_09990.
- Succinate semialdehyde <=> Succinate. Succinate semialdehyde + NAD+ + H2O <=> Succinate + NADH + H+ (R00713, EC 1.2.1.16, 1.2.1.24). Catalysed by succinate-semialdehyde dehydrogenase / glutarate-semialdehyde dehydrogenase: AUT26_01425, AUT26_05840, AUT26_08535, AUT26_09215, AUT26_09650, AUT26_19220; succinate-semialdehyde dehydrogenase: AUT26_08405.
- Succinate semialdehyde <=> Succinate. Succinate semialdehyde + NADP+ + H2O <=> Succinate + NADPH + H+ (R00714, EC 1.2.1.16, 1.2.1.79). Catalysed by succinate-semialdehyde dehydrogenase / glutarate-semialdehyde dehydrogenase: AUT26_01425, AUT26_05840, AUT26_08535, AUT26_09215, AUT26_09650, AUT26_19220; succinate-semialdehyde dehydrogenase: AUT26_08405.
- (S)-3-Hydroxybutanoyl-CoA <=> Acetoacetyl-CoA. (S)-3-Hydroxybutanoyl-CoA + NADP+ <=> Acetoacetyl-CoA + NADPH + H+ (R01976, EC 1.1.1.157). Catalysed by 3-hydroxybutyryl-CoA dehydrogenase: AUT26_04895, AUT26_15585.

This pathway is Microbial metabolism in diverse environments - Arthrobacter sp. ATCC 21022.
KEGG pathway arz01120
Class: Pathway map
